Glycine, serine and threonine metabolism in Collinsella sp. MS5
Subsystem of 1499681.0 (lanl/friendlyNets), a genome-scale metabolic model of Collinsella sp. MS5. It holds 16 reactions and 15 genes.
The model file names no subsystems; reactions are grouped by the subsystem or pathway that their identifiers have in BiGG, VMH, KEGG or MetaCyc, so a group may be only a fragment of its pathway.

1. ATP:L-aspartate 4-phosphotransferase, EC 2.7.2.4
   ATP + L-Aspartate ⇌ 4-Phospho-L-aspartate + ADP  (cytosol)
   Genes: MBU9063873.1

2. L-Aspartate-4-semialdehyde:NADP+ oxidoreductase (phosphorylating), EC 1.2.1.11
   NADPH + H+ + 4-Phospho-L-aspartate → NADP + Phosphate + L-Aspartate4-semialdehyde  (cytosol)
   Genes: MBU9063874.1

3. L-Homoserine:NAD+ oxidoreductase, EC 1.1.1.3
   L-Homoserine + NAD ⇌ NADH + H+ + L-Aspartate4-semialdehyde  (cytosol)
   Genes: MBU9061998.1

4. L-Homoserine:NADP+ oxidoreductase, EC 1.1.1.3
   NADP + L-Homoserine ⇌ NADPH + H+ + L-Aspartate4-semialdehyde  (cytosol)
   Genes: MBU9061998.1

5. ATP:(R)-glycerate 3-phosphotransferase, EC 2.7.1.31
   Glycerate + ATP → 3-Phosphoglycerate + ADP + H+  (cytosol)
   Genes: MBU9063676.1

6. 3-Phospho-D-glycerate:NAD+ 2-oxidoreductase, EC 1.1.1.95
   NAD + 3-Phosphoglycerate ⇌ 3-Phosphonooxypyruvate + NADH + H+  (cytosol)
   Genes: MBU9062656.1 or MBU9063727.1

7. 3-Phosphoserine:2-oxoglutarate aminotransferase, EC 2.6.1.52
   2-Oxoglutarate + phosphoserine ⇌ L-Glutamate + 3-Phosphonooxypyruvate  (cytosol)
   Genes: MBU9062655.1

8. ATP:L-homoserine O-phosphotransferase, EC 2.7.1.39
   ATP + L-Homoserine → O-Phospho-L-homoserine + ADP + H+  (cytosol)
   Genes: MBU9063871.1

9. O-phospho-L-homoserine phosphate-lyase (adding water;L-threonine-forming), EC 4.2.3.1, 4.2.99.2
   H2O + O-Phospho-L-homoserine → Phosphate + L-Threonine  (cytosol)
   Genes: MBU9063872.1

10. L-threonine acetaldehyde-lyase (glycine-forming), EC 4.1.2.5
   L-Threonine ⇌ Glycine + Acetaldehyde  (cytosol)
   Genes: MBU9062317.1

11. L-Allothreonine acetaldehyde-lyase, EC 4.1.2.48, 4.1.2.49, 4.1.2.5
   L-Allothreonine ⇌ Glycine + Acetaldehyde  (cytosol)
   Genes: MBU9062317.1

12. Succinyl-CoA:glycine C-succinyl-transferase(decarboxylating), EC 2.3.1.37
   Glycine + H+ + Succinyl-CoA → CoA + CO2 + 5-Aminolevulinate  (cytosol)

13. O-phospho-L-serine phosphohydrolase, EC 3.1.3.3
   phosphoserine + H2O → Phosphate + L-Serine  (cytosol)
   Genes: MBU9062231.1

14. L-serine ammonia-lyase, EC 4.2.1.13, 4.3.1.17, 4.3.1.19
   L-Serine → Pyruvate + NH3  (cytosol)
   Genes: MBU9063150.1

15. 5,10-Methylenetetrahydrofolate:glycine hydroxymethyltransferase, EC 2.1.2.1
   L-Serine + Tetrahydrofolate → H2O + Glycine + 5-10-Methylenetetrahydrofolate  (cytosol)

16. choline dehydrogenase, EC 1.1.1.1
   Choline + NAD ⇌ Betaine aldehyde + NADH + H+  (cytosol)
   Genes: MBU9063286.1 or MBU9063738.1 or MBU9062032.1

Genes: MBU9063150.1, MBU9063873.1, MBU9063676.1, MBU9061998.1, MBU9063874.1, MBU9063871.1, MBU9062231.1, MBU9063872.1, MBU9062656.1, MBU9063727.1, MBU9062317.1, MBU9063286.1, MBU9063738.1, MBU9062032.1, MBU9062655.1